# Cardiolipin Biosynthesis CL(18:2(9Z,12Z)/20:5(5Z,8Z,11Z,14Z,17Z)/16:0/18:2(9Z,12Z)) (PW302059)

Organism: Mus musculus
Category: Metabolic
Propagated by homology from PW220011

## Summary
Cardiolipin (CL) is an important component of the inner mitochondrial membrane where it constitutes about 20% of the total lipid composition. It is essential for the optimal function of numerous enzymes that are involved in mitochondrial energy metabolism (Wikipedia). Cardiolipin biosynthesis occurs mainly in the mitochondria, but there also exists an alternative synthesis route for CDP-diacylglycerol that takes place in the endoplasmic reticulum. This second route may supplement this pathway. All membrane-localized enzymes are coloured dark green in the image. First, dihydroxyacetone phosphate (or glycerone phosphate) from glycolysis is used by the cytosolic enzyme glycerol-3-phosphate dehydrogenase [NAD(+)] to synthesize sn-glycerol 3-phosphate. Second, the mitochondrial outer membrane enzyme glycerol-3-phosphate acyltransferase esterifies an acyl-group to the sn-1 position of sn-glycerol 3-phosphate to form 1-acyl-sn-glycerol 3-phosphate (lysophosphatidic acid or LPA). Third, the enzyme 1-acyl-sn-glycerol-3-phosphate acyltransferase converts LPA into phosphatidic acid (PA or 1,2-diacyl-sn-glycerol 3-phosphate) by esterifying an acyl-group to the sn-2 position of the glycerol backbone. PA is then transferred to the inner mitochondrial membrane to continue cardiolipin synthesis. Fourth, magnesium-dependent phosphatidate cytidylyltransferase catalyzes the conversion of PA into CDP-diacylglycerol. Fifth, CDP-diacylglycerol--glycerol-3-phosphate 3-phosphatidyltransferase synthesizes phosphatidylglycerophosphate (PGP). Sixth, phosphatidylglycerophosphatase and protein-tyrosine phosphatase dephosphorylates PGP to form phosphatidylglycerol (PG). Last, cardiolipin synthase catalyzes the synthesis of cardiolipin by transferring a phosphatidyl group from a second CDP-diacylglycerol to PG. It requires a divalent metal cation cofactor.

## Reactions among these elements
1. Dihydroxyacetone phosphate + NADH => Glycerol 3-phosphate + NAD; catalysed by Glycerol-3-phosphate dehydrogenase [NAD(+)], cytoplasmic (Gpd1)
2. CDP-DG(18:2(9Z,12Z)/20:5(5Z,8Z,11Z,14Z,17Z)) + Glycerol 3-phosphate => PGP(18:2(9Z,12Z)/20:5(5Z,8Z,11Z,14Z,17Z)) + Cytidine monophosphate; catalysed by CDP-diacylglycerol--glycerol-3-phosphate 3-phosphatidyltransferase, mitochondrial
3. Linoleoyl-CoA + Glycerol 3-phosphate => Coenzyme A + LysoPA(18:2(9Z,12Z)/0:0); catalysed by Glycerol-3-phosphate acyltransferase (Gpam), glycerol-3-phosphate acyltransferase
4. LysoPA(18:2(9Z,12Z)/0:0) + Eicosapentaenoyl-CoA => Coenzyme A + PA(18:2(9Z,12Z)/20:5(5Z,8Z,11Z,14Z,17Z)); catalysed by 1-Acyl-sn-glycerol-3-phosphate acyltransferase epsilon

## Proteins
Glycerol-3-phosphate dehydrogenase [NAD(+)], cytoplasmic (Gpd1, P13707); Glycerol-3-phosphate dehydrogenase [NAD(+)], cytoplasmic (Gpd1, Q5DTS5); 1-Acyl-sn-glycerol-3-phosphate acyltransferase epsilon (Agpat5, Q9D1E8); 1-acyl-sn-glycerol-3-phosphate acyltransferase epsilon (Agpat5, Q8CGN6); Phosphatidate cytidylyltransferase 2 (Cds2, Q99L43); Phosphatidate cytidylyltransferase 2 (Cds2, Q6NSU1); CDP-diacylglycerol--glycerol-3-phosphate 3-phosphatidyltransferase, mitochondrial (Pgs1, Q8BHF7); CDP-diacylglycerol--glycerol-3-phosphate 3-phosphatidyltransferase, mitochondrial (Pgs1, Q8R4R7); Phosphatidylglycerophosphatase and protein-tyrosine phosphatase 1 (Ptpmt1, Q66GT5); Phosphatidylglycerophosphatase and protein-tyrosine phosphatase 1 (Ptpmt1, Q9D622); Glycerol-3-phosphate acyltransferase; Cardiolipin synthase

## Genes in the diagram
Gpam, Crls1

## Metabolites
CDP-DG(16:0/18:2(9Z,12Z)); CDP-DG(18:2(9Z,12Z)/20:5(5Z,8Z,11Z,14Z,17Z)); Coenzyme A; Cytidine monophosphate; Cytidine triphosphate; Dihydroxyacetone phosphate; Eicosapentaenoyl-CoA; Glycerol 3-phosphate; Hydrogen Ion; Linoleoyl-CoA; LysoPA(18:2(9Z,12Z)/0:0); NAD; NADH; PA(18:2(9Z,12Z)/20:5(5Z,8Z,11Z,14Z,17Z)); PG(16:0/16:0); PGP(18:2(9Z,12Z)/20:5(5Z,8Z,11Z,14Z,17Z)); Phosphate; Pyrophosphate; Water